Porphyrin and chlorophyll metabolism in Corynebacterium striatum
Subsystem of 43770.575 (emmamglass/PATHGENN), a genome-scale metabolic model of Corynebacterium striatum. It holds 24 reactions and 33 genes.
The model file names no subsystems; reactions are grouped by the subsystem or pathway that their identifiers have in BiGG, VMH, KEGG or MetaCyc, so a group may be only a fragment of its pathway.
Gene identifiers with a prefix, such as cstr:CBE89_12045, appear to be sequence matches in KEGG and can belong to other species.

1. RXN-10642 (rxn35415_c), EC 4.1.1.37
   UroporphyrinogenI + 4 H+ => CoproporphyrinogenI + 4 CO2  (cytosol)
   Genes: cstr:CBE89_12045

2. S-Adenosyl-L-Methionine:Cobalt-Precorrin-5B (C1)-Methyltransferase (rxn07587_c), EC 2.1.1.195
   Cobalt-precorrin 5B + S-Adenosyl-L-methionine <=> Cobalt-precorrin 6 + S-Adenosyl-homocysteine + H+  (cytosol)
   Genes: fpa:FPR_29210 or pth:PTH_0951 or fpra:CG447_11805 or fpr:FP2_02770

3. Precorrin 5 <=> Precorrin 6X (rxn03534_c), EC 2.1.1.152
   Precorrin 5 + H2O + S-Adenosyl-L-methionine <=> Precorrin 6A + S-Adenosyl-homocysteine + Acetate + 2 H+  (cytosol)
   Genes: mbry:B1812_16085

4. Uroporphyrinogen Methyltransferase (rxn35413_c), EC 2.1.1.107
   2 S-Adenosyl-L-methionine + UroporphyrinogenIII <=> Precorrin 2 + 2 S-Adenosyl-homocysteine + H+  (cytosol)
   Genes: cstr:CBE89_10205 or cstr:CBE89_12065

5. Magnesium Protoporphyrin Ix Methyltransferase (rxn38512_c), EC 2.1.1.11
   S-Adenosyl-L-methionine + H+ + Mg-protoporphyrin IX <=> Mg-Protoporphyrin IX 13-monomethyl ester + S-Adenosyl-homocysteine  (cytosol)
   Genes: lvs:LOKVESSMR4R_03608

6. CobT (rxn38087_c), EC 2.4.2.21
   Dimethylbenzimidazole + Nicotinate ribonucleotide <=> Niacin + alpha-Ribazole 5'-phosphate + H+  (cytosol)
   Genes: bpl:BURPS1106A_1037 or bpsa:BBU_1201 or cstr:CBE89_04925

7. alpha-ribazole 5-phosphate phosphatase (rxn03150_c), EC 3.1.3.73
   H2O + alpha-Ribazole 5'-phosphate => alpha-Ribazole + Phosphate  (cytosol)
   Genes: aer:AERYTH_11120 or cstr:CBE89_04715

8. Anaerobic Cobalt Chelatase (rxn37661_c), EC 4.99.1.3
   Co2+ + Sirohydrochlorin <=> Cobalt-precorrin 2 + 2 H+  (cytosol)
   Genes: kal:KALB_1452 or lgo:JCM16774_2166 or cted:CTEST_12150

9. adenosylcobyric acid synthase (glutamine-hydrolysing) (rxn03540_c), EC 6.3.5.10
   Adenosyl cobyrinate diamide + 4 H2O + 4 ATP + 4 L-Glutamine <=> Adenosylcobyric acid + 4 ADP + 4 Phosphate + 4 L-Glutamate + 4 H+  (cytosol)
   Genes: gem:GM21_3605

10. Bilirubin:oxygen oxidoreductase (rxn01724_c), EC 1.3.3.5
   2 Bilirubin + O2 => 2 Biliverdin + 2 H2O  (cytosol)
   Genes: pue:FV140_01735

11. Ferroxidase, Iron Ii:Oxygen Oxidoreductase (rxn31826_c), EC 1.16.3.1
   4 Fe2+ + O2 + 4 H+ <=> 4 fe3 + 2 H2O  (cytosol)
   Genes: ckp:ckrop_1938 or nod:FOH10_31035

12. precorrin-3A,NADH:oxygen oxidoreductase (20-hydroxylating) (rxn03532_c), EC 1.14.13.83
   Precorrin 3A + NADH + O2 + 2 H+ <=> Precorrin 3B + H2O + NAD  (cytosol)
   Genes: cstr:CBE89_07150

13. (S)-4-Amino-5-oxopentanoate 4,5-aminomutase (rxn38136_c), EC 5.4.3.8
   L-Glutamate1-semialdehyde <=> 5-Aminolevulinate  (cytosol)
   Genes: cstr:CBE89_11980

14. 5-Aminolevulinate hydro-lyase(adding 5-aminolevulinate and (rxn28081_c), EC 4.2.1.24
   2 5-Aminolevulinate => 2 H2O + H+ + Porphobilinogen  (cytosol)
   Genes: cstr:CBE89_12060

15. (4-[2-carboxyethyl]-3-[carboxymethyl]pyrrol-2-yl)methyltransferase (hydrolysing) (rxn30743_c), EC 2.5.1.61, 4.3.1.8
   4 Porphobilinogen + H2O => Hydroxymethylbilane + 4 NH3  (cytosol)
   Genes: cstr:CBE89_12070

16. Hydroxymethylbilane hydro-lyase(cyclizing) (rxn31104_c), EC 4.2.1.75
   Hydroxymethylbilane <=> H2O + UroporphyrinogenIII  (cytosol)
   Genes: cstr:CBE89_12065

17. Uroporphyrinogen Iii Decarboxylase (rxn27432_c), EC 4.1.1.37
   UroporphyrinogenIII + 4 H+ => CoproporphyrinogenIII + 4 CO2  (cytosol)
   Genes: cstr:CBE89_12045

18. Coproporphyrinogen-Iii:S-Adenosyl-L-Methionine Oxidoreductase(Decarboxylating) (rxn32318_c), EC 1.3.98.3, 1.3.99.22
   2 S-Adenosyl-L-methionine + CoproporphyrinogenIII <=> 2 5'-Deoxyadenosine + 2 CO2 + 2 L-Methionine + ProtoporphyrinogenIX  (cytosol)
   Genes: sti:Sthe_2394

19. Protoporphyrinogen Oxidase (Ppox) (rxn31241_c), EC 1.3.3.4
   2 ProtoporphyrinogenIX + 3 O2 <=> 2 Protoporphyrin + 6 H2O  (cytosol)
   Genes: csp:WM42_1051 or lxx:Lxx01060

20. Magnesium-protoporphyrin IX chelatase (rxn38539_c), EC 6.6.1.1
   Mg + H2O + ATP + Protoporphyrin <=> Mg-protoporphyrin IX + ADP + Phosphate + 3 H+  (cytosol)
   Genes: tav:G4V39_04015

21. FCLT (rxn30378_c), EC 4.99.1.1
   Protoporphyrin + Fe2+ <=> Heme + 2 H+  (cytosol)
   Genes: soo:FBF35_02515 or cstr:CBE89_07335

22. Heme O Biosynthesis (rxn38143_c), EC 2.5.1.-
   Heme + Farnesyldiphosphate + H2O <=> hemeO + PPi + H+  (cytosol)
   Genes: cstr:CBE89_07465

23. precorrin-8X methylmutase (rxn04052_c), EC 5.4.1.2, 5.4.99.60
   Cobalt-precorrin 8 <=> Cobyrinate + H+  (cytosol)
   Genes: riv:Riv7116_4739

24. Precorrin 8X 11,12-methylmutase (rxn03512_c), EC 5.4.1.2, 5.4.99.61
   Precorrin 8 + 3 H+ <=> Hydrogenobyrinate  (cytosol)
   Genes: riv:Riv7116_4739